Amino Acid Metabolism in an organism or community that the file does not name
Subsystem of SRR9206197.asm1 (Gibbons-Lab/2021_microbiome_course_data), a genome-scale metabolic model of an organism or community that the file does not name. It holds 33 reactions and 21 genes.
The model file names no subsystems; reactions are grouped by the subsystem or pathway that their identifiers have in BiGG, VMH, KEGG or MetaCyc, so a group may be only a fragment of its pathway.

1. 2-Acetolactate methylmutase (2ACLMM)
   (S)-2-Acetolactate -> 2-Oxo-3-hydroxyisovalerate  (cytosol)
   Genes: k141_162_239

2. (R)-2,3-Dihydroxy-3-methylbutanoate:NADP+ oxidoreductase (KARA4)
   (R)-2,3-Dihydroxy-3-methylbutanoate + NADP+ <-> 2-Oxo-3-hydroxyisovalerate + H+ + NADPH  (cytosol)
   Genes: k141_162_239

3. 2 methylbutanal dehydrogenase acid forming (2MBALDH)
   2 methylbutyraldehyde + H2O + NAD+ <-> 2 methyl butanoic acid + 2 H+ + NADH  (cytosol)

4. 2 methylbutanoic acid transport H symport (2MBAt6)
   2 methyl butanoic acid [cytosol] + H+ [cytosol] <-> 2 methyl butanoic acid [extracellular space] + H+ [extracellular space]

5. Acetolactate synthase (ACLS_b), EC 2.2.1.6
   (S)-2-Acetolactate + Thiamine diphosphate <-> Hydroxy ethyl Thiamin diphosphate + Pyruvate  (cytosol)
   Genes: k141_162_242

6. O3-Acetyl-L-serine acetate-lyase (adding hydrogen sulfide) (ACSERHS)
   O-Acetyl-L-serine + Reduced thioredoxin + Thiosulfate -> Acetate + L-Cysteine + Sulfite + Oxidized thioredoxin + H+  (cytosol)
   Genes: k141_14_7

7. Aspartate transaminase (ASPTA4)
   2-Oxoglutarate + L-Cysteine -> L-Glutamate + Mercaptopyruvate  (cytosol)
   Genes: k141_75_11

8. L-alanine dehydrogenase (ALAD_L), EC 1.4.1.1
   L-Alanine + H2O + NAD+ -> H+ + NADH + Ammonium + Pyruvate  (cytosol)
   Genes: k141_120_43
   Rhea 18405, 18406; KEGG R00396; MetaNetX MNXR95687

9. Aspartate-semialdehyde dehydrogenase (ASAD_1)
   4-Phospho-L-aspartate + NADPH + H+ <-> L-Aspartate 4-semialdehyde + NADP+ + Phosphate  (cytosol)
   Genes: k141_163_65

10. Carboxyspermidine dehydrogenase (CSPMDDH), EC 1.5.1.43
   L-Aspartate 4-semialdehyde + H+ + NADPH + Putrescine -> Carboxyspermidine + H2O + NADP+  (cytosol)
   Genes: k141_134_59
   Rhea 34111, 34112; KEGG R09079; MetaNetX MNXR96936

11. Carboxynorspermidine decarboxylase (CSPMDDC), EC 4.1.1.96
   Carboxyspermidine + H+ -> CO2 + Spermidine  (cytosol)
   Genes: k141_100_133
   Rhea 34095, 34096; KEGG R09081; MetaNetX MNXR96935

12. Carbamoyl-phosphate synthase (glutamine-hydrolysing) (CBPS_1)
   2 ATP + L-Glutamine + H2O + Bicarbonate -> 2 ADP + Carbamoyl phosphate + L-Glutamate + 2 H+ + Phosphate  (cytosol)
   Genes: k141_65_21 and k141_65_22

13. 3-deoxy-D-arabino-heptulosonate 7-phosphate synthetase (DDPA_1)
   D-Erythrose 4-phosphate + H2O + Phosphoenolpyruvate -> 2-Dehydro-3-deoxy-D-arabino-heptonate 7-phosphate + Phosphate  (cytosol)
   Genes: k141_68_100

14. Homocitrate synthase (HCITS)
   Acetyl-CoA + 2-Oxoglutarate + H2O + 2 H+ -> CoA + 2 Hydroxybutane 1 2 4 tricarboxylate C7H7O7  (cytosol)
   Genes: k141_91_55 or k141_91_58
   MetaNetX MNXR100572

15. 3-isopropylmalate dehydrogenase (IPMD_1)
   3-Carboxy-2-hydroxy-4-methylpentanoate + NAD+ -> (2S)-2-isopropyl-3-oxosuccinate + H+ + NADH  (cytosol)
   Genes: k141_91_54

16. (2S)-2-isopropyl-3-oxosuccinate decarboxylation (spontaneous) (IPMD2)
   (2S)-2-isopropyl-3-oxosuccinate + H+ -> 4-Methyl-2-oxopentanoate + CO2  (cytosol)

17. L-Aspartate 2-oxoglutarate aminotransferase (LASP2OA)
   L-Arogenate + Oxaloacetate <-> L-Aspartate + Prephenate + H+  (cytosol)
   Genes: k141_65_11

18. Argininosuccinate synthase, reversible (ARGSS2)
   L-Aspartate + ATP + L-Citrulline -> AMP + N(omega)-(L-Arginino)succinate + Diphosphate + H+  (cytosol)
   Genes: k141_7_81

19. LL-diaminopimelate aminotransferase (LDAPAT), EC 2.6.1.83
   LL-2,6-Diaminoheptanedioate + 2-Oxoglutarate -> L-Glutamate + H2O + H+ + 2,3,4,5-Tetrahydrodipicolinate  (cytosol)
   Genes: k141_65_11
   Rhea 23988, 23989; KEGG R07613; MetaNetX MNXR97144

20. L-Histidinol NAD oxidoreductase (LHISO)
   L-Histidinol + NAD+ -> H+ + L-Histidinal + NADH  (cytosol)
   Genes: k141_78_63

21. L-Histidinal NAD oxidoreductase (LHIST)
   H2O + L-Histidinal + NAD+ -> 2 H+ + L-Histidine + NADH  (cytosol)
   Genes: k141_78_63

22. Phosphoribosyl-ATP pyrophosphatase (PRATPP_1)
   H2O + 1-(5-Phosphoribosyl)-ATP -> Diphosphate + 1-(5-Phosphoribosyl)-AMP + H+  (cytosol)
   Genes: k141_24_134

23. 2 oxobutanoyl coa phosphotransacetylation (PTAILE)
   2-Methylbutanoyl-CoA + Phosphate -> 2 methylbutanoyl p + CoA  (cytosol)
   Genes: k141_163_11

24. 2 methylbutanoyl p acyl kinase (ACKILE)
   2 methylbutanoyl p + ADP -> 2 methyl butanoic acid + ATP  (cytosol)
   Genes: k141_163_10

25. Isovaleryl coa phosphotransacetylation (PTALEU)
   Isovaleryl-CoA + Phosphate -> CoA + Isovaleryl phosphate  (cytosol)
   Genes: k141_163_11

26. Isovaleryl p acyl kinase (ACKLEU)
   ADP + Isovaleryl phosphate -> 3 methylbutanoic acid + ATP  (cytosol)
   Genes: k141_163_10

27. Isobutyryl phosphotransacetylase (PTAVAL)
   Isobutyryl-CoA + Phosphate -> CoA + Isobutyryl phosphate  (cytosol)
   Genes: k141_163_11

28. Isobutyryl p acyl kinase (ACKVAL)
   ADP + Isobutyryl phosphate -> 2 methylpropanoic acid + ATP  (cytosol)
   Genes: k141_163_10

29. 2 methylpropanoic acid transport H symport (2MPAt6)
   2 methylpropanoic acid [cytosol] + H+ [cytosol] <-> 2 methylpropanoic acid [extracellular space] + H+ [extracellular space]

30. Phospho-threonine phosphatase (PTHRP)
   H2O + L-Threonine O-3-phosphate <-> Phosphate + L-Threonine  (cytosol)

31. Shikimate kinase (SHKK_1)
   ATP + Shikimate -> ADP + Shikimate 5-phosphate + H+  (cytosol)
   Genes: k141_157_25

32. 3-phosphoshikimate 1-carboxyvinyltransferase (PSCVT_1)
   Phosphoenolpyruvate + Shikimate 5-phosphate <-> 5-O-(1-Carboxyvinyl)-3-phosphoshikimate + Phosphate  (cytosol)

33. Phosphoserine:homoserine phosphotransferase (STPT1)
   L-Homoserine + O-Phospho-L-serine -> O-Phospho-L-homoserine + L-Serine  (cytosol)
   MetaNetX MNXR104599

Genes: k141_162_239, k141_163_10, k141_162_242, k141_14_7, k141_120_43, k141_7_81, k141_163_65, k141_75_11, k141_65_21, k141_65_22, k141_100_133, k141_134_59, k141_68_100, k141_91_55, k141_91_58, k141_91_54, k141_65_11, k141_78_63, k141_24_134, k141_163_11, k141_157_25